Pathway: Phenylalanine, tyrosine and tryptophan biosynthesis - Corynebacterium diphtheriae HC02
KEGG pathway cde00400
Organism: Corynebacterium diphtheriae HC02 (Prokaryotes > Bacteria > Actinomycetota > Corynebacterium)
Genes are placed on KEGG's reference pathway by orthology. The organism may not use every step.
Class: Metabolism > Amino acid metabolism

Shikimate pathway, phosphoenolpyruvate + erythrose-4P => chorismate (module M00022, complete in this genome):
Step 1: Phosphoenolpyruvate + D-Erythrose 4-phosphate => 2-Dehydro-3-deoxy-D-arabino-heptonate 7-phosphate. Phosphoenolpyruvate + D-Erythrose 4-phosphate + H2O <=> 2-Dehydro-3-deoxy-D-arabino-heptonate 7-phosphate + Orthophosphate (R01826, EC 2.5.1.54). Catalysed by 3-deoxy-7-phosphoheptulonate synthase: aroG (CDHC02_1501).
Step 2: 2-Dehydro-3-deoxy-D-arabino-heptonate 7-phosphate => 3-Dehydroquinate. 2-Dehydro-3-deoxy-D-arabino-heptonate 7-phosphate <=> 3-Dehydroquinate + Orthophosphate (R03083, EC 4.2.3.4). Catalysed by 3-dehydroquinate synthase: aroB (CDHC02_1248).
Step 3: 3-Dehydroquinate <=> 3-Dehydroshikimate. 3-Dehydroquinate <=> 3-Dehydroshikimate + H2O (R03084, EC 4.2.1.10). Catalysed by 3-dehydroquinate dehydratase II: aroD (CDHC02_1247).
Step 4: 3-Dehydroshikimate <=> Shikimate. Shikimate + NADP+ <=> 3-Dehydroshikimate + NADPH + H+ (R02413, EC 1.1.1.25). Catalysed by shikimate dehydrogenase: CDHC02_0914.
Step 5: Shikimate => Shikimate 3-phosphate. ATP + Shikimate <=> ADP + Shikimate 3-phosphate (R02412, EC 2.7.1.71). Catalysed by shikimate kinase: CDHC02_1249.
Step 6: Shikimate 3-phosphate <=> 5-O-(1-Carboxyvinyl)-3-phosphoshikimate. Phosphoenolpyruvate + Shikimate 3-phosphate <=> Orthophosphate + 5-O-(1-Carboxyvinyl)-3-phosphoshikimate (R03460, EC 2.5.1.19). Catalysed by 3-phosphoshikimate 1-carboxyvinyltransferase: aroA (CDHC02_0650).
Step 7: 5-O-(1-Carboxyvinyl)-3-phosphoshikimate => Chorismate. 5-O-(1-Carboxyvinyl)-3-phosphoshikimate <=> Chorismate + Orthophosphate (R01714, EC 4.2.3.5). Catalysed by chorismate synthase: aroC (CDHC02_1250).

Tryptophan biosynthesis, chorismate => tryptophan (module M00023, complete in this genome):
Step 1: Chorismate => Anthranilate. Chorismate + Ammonia <=> Anthranilate + Pyruvate + H2O (R00985, EC 4.1.3.27). Catalysed by anthranilate synthase component I: trpE (CDHC02_2216); anthranilate synthase component II: trpG (CDHC02_2217). Alternatively: Chorismate + L-Glutamine <=> Anthranilate + Pyruvate + L-Glutamate (R00986, EC 4.1.3.27). Catalysed by anthranilate synthase component I: trpE; anthranilate synthase component II: trpG.
Step 2: Anthranilate <=> N-(5-Phospho-D-ribosyl)anthranilate. N-(5-Phospho-D-ribosyl)anthranilate + Diphosphate <=> Anthranilate + 5-Phospho-alpha-D-ribose 1-diphosphate (R01073, EC 2.4.2.18). Catalysed by anthranilate phosphoribosyltransferase: trpD (CDHC02_2218).
Step 3: N-(5-Phospho-D-ribosyl)anthranilate <=> 1-(2-Carboxyphenylamino)-1-deoxy-D-ribulose 5-phosphate (R03509, EC 5.3.1.24). Catalysed by indole-3-glycerol phosphate synthase / phosphoribosylanthranilate isomerase: trpC1 (CDHC02_2219); phosphoribosyl isomerase A: hisA (CDHC02_1447).
Step 4: 1-(2-Carboxyphenylamino)-1-deoxy-D-ribulose 5-phosphate <=> Indoleglycerol phosphate. 1-(2-Carboxyphenylamino)-1-deoxy-D-ribulose 5-phosphate <=> Indoleglycerol phosphate + CO2 + H2O (R03508, EC 4.1.1.48). Catalysed by indole-3-glycerol phosphate synthase: trpC2 (CDHC02_1442); indole-3-glycerol phosphate synthase / phosphoribosylanthranilate isomerase: trpC1.
Step 5: Indoleglycerol phosphate <=> L-Tryptophan. L-Serine + Indoleglycerol phosphate <=> L-Tryptophan + D-Glyceraldehyde 3-phosphate + H2O (R02722, EC 4.2.1.20). Catalysed by tryptophan synthase alpha chain: trpA (CDHC02_2224); tryptophan synthase beta chain: trpB1 (CDHC02_2215), trpB2 (CDHC02_2223).

Phenylalanine biosynthesis, chorismate => phenylpyruvate => phenylalanine (module M00024, partly present):
Step 1: Chorismate <=> Prephenate (R01715, EC 5.4.99.5). Catalysed by chorismate mutase: CDHC02_0748.
Step 2: Prephenate => Phenylpyruvate. Prephenate <=> Phenylpyruvate + H2O + CO2 (R01373, EC 4.2.1.51). Catalysed by prephenate dehydratase: pheA (CDHC02_2107).
Step 3: Phenylpyruvate <=> L-Phenylalanine. L-Phenylalanine + 2-Oxoglutarate <=> Phenylpyruvate + L-Glutamate (R00694, EC 2.6.1.9). Catalysed by histidinol-phosphate aminotransferase: CDHC02_0183, hisC (CDHC02_1452), CDHC02_1552.

Tyrosine biosynthesis, chorismate => HPP => tyrosine (module M00025, partly present):
Step 1: Chorismate <=> Prephenate. Reaction R01715 (CDHC02_0748), as in step 1 of module M00024.
Step 2: Prephenate <=> 3-(4-Hydroxyphenyl)pyruvate. Prephenate + NAD+ <=> 3-(4-Hydroxyphenyl)pyruvate + CO2 + NADH + H+ (R01728, EC 1.3.1.12). Catalysed by prephenate dehydrogenase: tyrA (CDHC02_0199).
Step 3: 3-(4-Hydroxyphenyl)pyruvate <=> L-Tyrosine. L-Tyrosine + 2-Oxoglutarate <=> 3-(4-Hydroxyphenyl)pyruvate + L-Glutamate (R00734, EC 2.6.1.9). Catalysed by histidinol-phosphate aminotransferase: CDHC02_0183, hisC, CDHC02_1552.

Further reactions:
- L-Arogenate => L-Phenylalanine. L-Arogenate <=> L-Phenylalanine + H2O + CO2 (R00691, EC 4.2.1.51). Catalysed by prephenate dehydratase: pheA.
- Indoleglycerol phosphate <=> Indole. Indoleglycerol phosphate <=> Indole + D-Glyceraldehyde 3-phosphate (R02340, EC 4.2.1.20). Catalysed by tryptophan synthase alpha chain: trpA; tryptophan synthase beta chain: trpB1, trpB2.
- Indole => L-Tryptophan. L-Serine + Indole <=> L-Tryptophan + H2O (R00674, EC 4.2.1.20). Catalysed by tryptophan synthase alpha chain: trpA; tryptophan synthase beta chain: trpB1, trpB2.

Modules complete in this genome:
- Shikimate pathway, phosphoenolpyruvate + erythrose-4P => chorismate (M00022)
- Tryptophan biosynthesis, chorismate => tryptophan (M00023)
